Model Exported from COBRA Toolbox (emilpaulitz/PCM): Water-water cycle (part 190 of 206)
Organism: an organism or community that the file does not name
4779 reactions and 70 genes.

4381. photosystem II (PSII_h_EXP_648), EC 1.10.3.9
   2 H2O, water [chloroplast] + 4 H+, proton [chloroplast] + 4 Photon [chloroplast] + 2 Plastoquinone-9 [chloroplast] + 0.00847227 prot_G00024 [chloroplast] + 0.00585607 prot_G00137 [chloroplast] + 0.00852701 prot_G00232 [chloroplast] + 0.0043989 prot_G00284 [chloroplast] + 0.00411388 prot_G00503 [chloroplast] + 0.00354605 prot_G00579 [chloroplast] + 0.00334461 prot_G00816 [chloroplast] + 0.00721216 prot_G01079 [chloroplast] + 0.0106338 prot_G01365 [chloroplast] + 0.0118793 prot_G01575 [chloroplast] + 0.0033811 prot_G01636 [chloroplast] + 0.0266649 prot_G01698 [chloroplast] + 0.0170967 prot_G01731 [chloroplast] + 0.0144323 prot_P56761 [chloroplast] + 0.00342562 prot_P56779 [chloroplast] + 0.00150243 prot_P56781 [chloroplast] + 0.0025454 prot_P56782 [chloroplast] + 0.00239724 prot_P56790 [chloroplast] + 0.00163125 prot_P60129 [chloroplast] + 0.00139477 prot_P61839 [chloroplast] + 0.00161446 prot_P62095 [chloroplast] + 0.00152104 prot_P62100 [chloroplast] + 0.00138054 prot_P62109 [chloroplast] + 0.00172321 prot_P62113 [chloroplast] -> O2, oxygen [chloroplast] + 4 H+, proton [thylakoidLumen] + 2 Plastoquinol-9 [chloroplast]
   Genes: ATTanz_1_CG10110 and ATTanz_1_CG10540 and ATTanz_1_CG11040 and ATTanz_1_CG11450 and ATTanz_1_1G15490 and ATTanz_1_1G42390 and ATTanz_1_1G59910 and ATTanz_1_1G70640 and ATTanz_1_2G14190 and ATTanz_1_2G29960 and ATTanz_1_3G30260 and ATTanz_1_4G28350 and ATTanz_1_5G66040 and AtCg00070 and AtCg00080 and AtCg00220 and AtCg00270 and AtCg00300 and AtCg00550 and AtCg00560 and AtCg00570 and AtCg00580 and AtCg00690 and AtCg00700

4382. photosystem II (PSII_h_EXP_649), EC 1.10.3.9
   2 H2O, water [chloroplast] + 4 H+, proton [chloroplast] + 4 Photon [chloroplast] + 2 Plastoquinone-9 [chloroplast] + 0.00847227 prot_G00024 [chloroplast] + 0.00585607 prot_G00137 [chloroplast] + 0.00852701 prot_G00232 [chloroplast] + 0.0043989 prot_G00284 [chloroplast] + 0.00411388 prot_G00503 [chloroplast] + 0.00354605 prot_G00579 [chloroplast] + 0.00334461 prot_G00816 [chloroplast] + 0.00721216 prot_G01079 [chloroplast] + 0.0106338 prot_G01365 [chloroplast] + 0.0118793 prot_G01575 [chloroplast] + 0.0170967 prot_G01601 [chloroplast] + 0.0266649 prot_G01698 [chloroplast] + 0.0033811 prot_G01722 [chloroplast] + 0.0144323 prot_P56761 [chloroplast] + 0.00342562 prot_P56779 [chloroplast] + 0.00150243 prot_P56781 [chloroplast] + 0.0025454 prot_P56782 [chloroplast] + 0.00239724 prot_P56790 [chloroplast] + 0.00163125 prot_P60129 [chloroplast] + 0.00139477 prot_P61839 [chloroplast] + 0.00161446 prot_P62095 [chloroplast] + 0.00152104 prot_P62100 [chloroplast] + 0.00138054 prot_P62109 [chloroplast] + 0.00172321 prot_P62113 [chloroplast] -> O2, oxygen [chloroplast] + 4 H+, proton [thylakoidLumen] + 2 Plastoquinol-9 [chloroplast]
   Genes: ATTanz_1_CG10110 and ATTanz_1_CG10540 and ATTanz_1_CG11030 and ATTanz_1_CG11460 and ATTanz_1_1G15490 and ATTanz_1_1G42390 and ATTanz_1_1G59910 and ATTanz_1_1G70640 and ATTanz_1_2G14190 and ATTanz_1_2G29960 and ATTanz_1_3G30260 and ATTanz_1_4G28350 and ATTanz_1_5G66040 and AtCg00070 and AtCg00080 and AtCg00220 and AtCg00270 and AtCg00300 and AtCg00550 and AtCg00560 and AtCg00570 and AtCg00580 and AtCg00690 and AtCg00700

4383. photosystem II (PSII_h_EXP_65), EC 1.10.3.9
   2 H2O, water [chloroplast] + 4 H+, proton [chloroplast] + 4 Photon [chloroplast] + 2 Plastoquinone-9 [chloroplast] + 0.00847227 prot_G00024 [chloroplast] + 0.00585607 prot_G00137 [chloroplast] + 0.00852701 prot_G00232 [chloroplast] + 0.0043989 prot_G00284 [chloroplast] + 0.00411388 prot_G00503 [chloroplast] + 0.00354605 prot_G00579 [chloroplast] + 0.00334461 prot_G00816 [chloroplast] + 0.00721216 prot_G01079 [chloroplast] + 0.0106338 prot_G01365 [chloroplast] + 0.0033811 prot_G01664 [chloroplast] + 0.0118793 prot_G01761 [chloroplast] + 0.0167511 prot_G01767 [chloroplast] + 0.014829 prot_G01779 [chloroplast] + 0.0144323 prot_P56761 [chloroplast] + 0.00342562 prot_P56779 [chloroplast] + 0.00150243 prot_P56781 [chloroplast] + 0.0025454 prot_P56782 [chloroplast] + 0.00239724 prot_P56790 [chloroplast] + 0.00163125 prot_P60129 [chloroplast] + 0.00139477 prot_P61839 [chloroplast] + 0.00161446 prot_P62095 [chloroplast] + 0.00152104 prot_P62100 [chloroplast] + 0.00138054 prot_P62109 [chloroplast] + 0.00172321 prot_P62113 [chloroplast] -> O2, oxygen [chloroplast] + 4 H+, proton [thylakoidLumen] + 2 Plastoquinol-9 [chloroplast]
   Genes: ATTanz_1_CG10430 and ATTanz_1_CG11260 and ATTanz_1_CG11350 and ATTanz_1_CG12230 and ATTanz_1_1G15490 and ATTanz_1_1G42390 and ATTanz_1_1G59910 and ATTanz_1_1G70640 and ATTanz_1_2G14190 and ATTanz_1_2G29960 and ATTanz_1_3G30260 and ATTanz_1_4G28350 and ATTanz_1_5G66040 and AtCg00070 and AtCg00080 and AtCg00220 and AtCg00270 and AtCg00300 and AtCg00550 and AtCg00560 and AtCg00570 and AtCg00580 and AtCg00690 and AtCg00700

4384. photosystem II (PSII_h_EXP_650), EC 1.10.3.9
   2 H2O, water [chloroplast] + 4 H+, proton [chloroplast] + 4 Photon [chloroplast] + 2 Plastoquinone-9 [chloroplast] + 0.00847227 prot_G00024 [chloroplast] + 0.00585607 prot_G00137 [chloroplast] + 0.00852701 prot_G00232 [chloroplast] + 0.0043989 prot_G00284 [chloroplast] + 0.00411388 prot_G00503 [chloroplast] + 0.00354605 prot_G00579 [chloroplast] + 0.00334461 prot_G00816 [chloroplast] + 0.00721216 prot_G01079 [chloroplast] + 0.0106338 prot_G01365 [chloroplast] + 0.0118793 prot_G01575 [chloroplast] + 0.0170967 prot_G01601 [chloroplast] + 0.0033811 prot_G01684 [chloroplast] + 0.014829 prot_G01779 [chloroplast] + 0.0144323 prot_P56761 [chloroplast] + 0.00342562 prot_P56779 [chloroplast] + 0.00150243 prot_P56781 [chloroplast] + 0.0025454 prot_P56782 [chloroplast] + 0.00239724 prot_P56790 [chloroplast] + 0.00163125 prot_P60129 [chloroplast] + 0.00139477 prot_P61839 [chloroplast] + 0.00161446 prot_P62095 [chloroplast] + 0.00152104 prot_P62100 [chloroplast] + 0.00138054 prot_P62109 [chloroplast] + 0.00172321 prot_P62113 [chloroplast] -> O2, oxygen [chloroplast] + 4 H+, proton [thylakoidLumen] + 2 Plastoquinol-9 [chloroplast]
   Genes: ATTanz_1_CG10110 and ATTanz_1_CG10430 and ATTanz_1_CG11030 and ATTanz_1_CG11570 and ATTanz_1_1G15490 and ATTanz_1_1G42390 and ATTanz_1_1G59910 and ATTanz_1_1G70640 and ATTanz_1_2G14190 and ATTanz_1_2G29960 and ATTanz_1_3G30260 and ATTanz_1_4G28350 and ATTanz_1_5G66040 and AtCg00070 and AtCg00080 and AtCg00220 and AtCg00270 and AtCg00300 and AtCg00550 and AtCg00560 and AtCg00570 and AtCg00580 and AtCg00690 and AtCg00700

4385. photosystem II (PSII_h_EXP_651), EC 1.10.3.9
   2 H2O, water [chloroplast] + 4 H+, proton [chloroplast] + 4 Photon [chloroplast] + 2 Plastoquinone-9 [chloroplast] + 0.00847227 prot_G00024 [chloroplast] + 0.00585607 prot_G00137 [chloroplast] + 0.00852701 prot_G00232 [chloroplast] + 0.0043989 prot_G00284 [chloroplast] + 0.00411388 prot_G00503 [chloroplast] + 0.00354605 prot_G00579 [chloroplast] + 0.00334461 prot_G00816 [chloroplast] + 0.00721216 prot_G01079 [chloroplast] + 0.0106338 prot_G01365 [chloroplast] + 0.0033811 prot_G01664 [chloroplast] + 0.0170967 prot_G01673 [chloroplast] + 0.0266649 prot_G01696 [chloroplast] + 0.0118793 prot_G01726 [chloroplast] + 0.0144323 prot_P56761 [chloroplast] + 0.00342562 prot_P56779 [chloroplast] + 0.00150243 prot_P56781 [chloroplast] + 0.0025454 prot_P56782 [chloroplast] + 0.00239724 prot_P56790 [chloroplast] + 0.00163125 prot_P60129 [chloroplast] + 0.00139477 prot_P61839 [chloroplast] + 0.00161446 prot_P62095 [chloroplast] + 0.00152104 prot_P62100 [chloroplast] + 0.00138054 prot_P62109 [chloroplast] + 0.00172321 prot_P62113 [chloroplast] -> O2, oxygen [chloroplast] + 4 H+, proton [thylakoidLumen] + 2 Plastoquinol-9 [chloroplast]
   Genes: ATTanz_1_CG10040 and ATTanz_1_CG10590 and ATTanz_1_CG11250 and ATTanz_1_CG11260 and ATTanz_1_1G15490 and ATTanz_1_1G42390 and ATTanz_1_1G59910 and ATTanz_1_1G70640 and ATTanz_1_2G14190 and ATTanz_1_2G29960 and ATTanz_1_3G30260 and ATTanz_1_4G28350 and ATTanz_1_5G66040 and AtCg00070 and AtCg00080 and AtCg00220 and AtCg00270 and AtCg00300 and AtCg00550 and AtCg00560 and AtCg00570 and AtCg00580 and AtCg00690 and AtCg00700

4386. photosystem II (PSII_h_EXP_652), EC 1.10.3.9
   2 H2O, water [chloroplast] + 4 H+, proton [chloroplast] + 4 Photon [chloroplast] + 2 Plastoquinone-9 [chloroplast] + 0.00847227 prot_G00024 [chloroplast] + 0.00585607 prot_G00137 [chloroplast] + 0.00852701 prot_G00232 [chloroplast] + 0.0043989 prot_G00284 [chloroplast] + 0.00411388 prot_G00503 [chloroplast] + 0.00354605 prot_G00579 [chloroplast] + 0.00334461 prot_G00816 [chloroplast] + 0.00721216 prot_G01079 [chloroplast] + 0.0106338 prot_G01365 [chloroplast] + 0.0266649 prot_G01696 [chloroplast] + 0.0118793 prot_G01726 [chloroplast] + 0.0033811 prot_G01740 [chloroplast] + 0.0167511 prot_G01767 [chloroplast] + 0.0144323 prot_P56761 [chloroplast] + 0.00342562 prot_P56779 [chloroplast] + 0.00150243 prot_P56781 [chloroplast] + 0.0025454 prot_P56782 [chloroplast] + 0.00239724 prot_P56790 [chloroplast] + 0.00163125 prot_P60129 [chloroplast] + 0.00139477 prot_P61839 [chloroplast] + 0.00161446 prot_P62095 [chloroplast] + 0.00152104 prot_P62100 [chloroplast] + 0.00138054 prot_P62109 [chloroplast] + 0.00172321 prot_P62113 [chloroplast] -> O2, oxygen [chloroplast] + 4 H+, proton [thylakoidLumen] + 2 Plastoquinol-9 [chloroplast]
   Genes: ATTanz_1_CG10040 and ATTanz_1_CG10590 and ATTanz_1_CG11160 and ATTanz_1_CG11350 and ATTanz_1_1G15490 and ATTanz_1_1G42390 and ATTanz_1_1G59910 and ATTanz_1_1G70640 and ATTanz_1_2G14190 and ATTanz_1_2G29960 and ATTanz_1_3G30260 and ATTanz_1_4G28350 and ATTanz_1_5G66040 and AtCg00070 and AtCg00080 and AtCg00220 and AtCg00270 and AtCg00300 and AtCg00550 and AtCg00560 and AtCg00570 and AtCg00580 and AtCg00690 and AtCg00700

4387. photosystem II (PSII_h_EXP_653), EC 1.10.3.9
   2 H2O, water [chloroplast] + 4 H+, proton [chloroplast] + 4 Photon [chloroplast] + 2 Plastoquinone-9 [chloroplast] + 0.00847227 prot_G00024 [chloroplast] + 0.00585607 prot_G00137 [chloroplast] + 0.00852701 prot_G00232 [chloroplast] + 0.0043989 prot_G00284 [chloroplast] + 0.00411388 prot_G00503 [chloroplast] + 0.00354605 prot_G00579 [chloroplast] + 0.00334461 prot_G00816 [chloroplast] + 0.00721216 prot_G01079 [chloroplast] + 0.0106338 prot_G01365 [chloroplast] + 0.0266649 prot_G01696 [chloroplast] + 0.0170967 prot_G01717 [chloroplast] + 0.0118793 prot_G01726 [chloroplast] + 0.0033811 prot_G01765 [chloroplast] + 0.0144323 prot_P56761 [chloroplast] + 0.00342562 prot_P56779 [chloroplast] + 0.00150243 prot_P56781 [chloroplast] + 0.0025454 prot_P56782 [chloroplast] + 0.00239724 prot_P56790 [chloroplast] + 0.00163125 prot_P60129 [chloroplast] + 0.00139477 prot_P61839 [chloroplast] + 0.00161446 prot_P62095 [chloroplast] + 0.00152104 prot_P62100 [chloroplast] + 0.00138054 prot_P62109 [chloroplast] + 0.00172321 prot_P62113 [chloroplast] -> O2, oxygen [chloroplast] + 4 H+, proton [thylakoidLumen] + 2 Plastoquinol-9 [chloroplast]
   Genes: ATTanz_1_CG10040 and ATTanz_1_CG10590 and ATTanz_1_CG11150 and ATTanz_1_CG11360 and ATTanz_1_1G15490 and ATTanz_1_1G42390 and ATTanz_1_1G59910 and ATTanz_1_1G70640 and ATTanz_1_2G14190 and ATTanz_1_2G29960 and ATTanz_1_3G30260 and ATTanz_1_4G28350 and ATTanz_1_5G66040 and AtCg00070 and AtCg00080 and AtCg00220 and AtCg00270 and AtCg00300 and AtCg00550 and AtCg00560 and AtCg00570 and AtCg00580 and AtCg00690 and AtCg00700

4388. photosystem II (PSII_h_EXP_654), EC 1.10.3.9
   2 H2O, water [chloroplast] + 4 H+, proton [chloroplast] + 4 Photon [chloroplast] + 2 Plastoquinone-9 [chloroplast] + 0.00847227 prot_G00024 [chloroplast] + 0.00585607 prot_G00137 [chloroplast] + 0.00852701 prot_G00232 [chloroplast] + 0.0043989 prot_G00284 [chloroplast] + 0.00411388 prot_G00503 [chloroplast] + 0.00354605 prot_G00579 [chloroplast] + 0.00334461 prot_G00816 [chloroplast] + 0.00721216 prot_G01079 [chloroplast] + 0.0106338 prot_G01365 [chloroplast] + 0.0170967 prot_G01601 [chloroplast] + 0.0266649 prot_G01619 [chloroplast] + 0.0033811 prot_G01684 [chloroplast] + 0.0118793 prot_G01726 [chloroplast] + 0.0144323 prot_P56761 [chloroplast] + 0.00342562 prot_P56779 [chloroplast] + 0.00150243 prot_P56781 [chloroplast] + 0.0025454 prot_P56782 [chloroplast] + 0.00239724 prot_P56790 [chloroplast] + 0.00163125 prot_P60129 [chloroplast] + 0.00139477 prot_P61839 [chloroplast] + 0.00161446 prot_P62095 [chloroplast] + 0.00152104 prot_P62100 [chloroplast] + 0.00138054 prot_P62109 [chloroplast] + 0.00172321 prot_P62113 [chloroplast] -> O2, oxygen [chloroplast] + 4 H+, proton [thylakoidLumen] + 2 Plastoquinol-9 [chloroplast]
   Genes: ATTanz_1_CG10040 and ATTanz_1_CG10500 and ATTanz_1_CG11030 and ATTanz_1_CG11570 and ATTanz_1_1G15490 and ATTanz_1_1G42390 and ATTanz_1_1G59910 and ATTanz_1_1G70640 and ATTanz_1_2G14190 and ATTanz_1_2G29960 and ATTanz_1_3G30260 and ATTanz_1_4G28350 and ATTanz_1_5G66040 and AtCg00070 and AtCg00080 and AtCg00220 and AtCg00270 and AtCg00300 and AtCg00550 and AtCg00560 and AtCg00570 and AtCg00580 and AtCg00690 and AtCg00700

4389. photosystem II (PSII_h_EXP_655), EC 1.10.3.9
   2 H2O, water [chloroplast] + 4 H+, proton [chloroplast] + 4 Photon [chloroplast] + 2 Plastoquinone-9 [chloroplast] + 0.00847227 prot_G00024 [chloroplast] + 0.00585607 prot_G00137 [chloroplast] + 0.00852701 prot_G00232 [chloroplast] + 0.0043989 prot_G00284 [chloroplast] + 0.00411388 prot_G00503 [chloroplast] + 0.00354605 prot_G00579 [chloroplast] + 0.00334461 prot_G00816 [chloroplast] + 0.00721216 prot_G01079 [chloroplast] + 0.0106338 prot_G01365 [chloroplast] + 0.0118793 prot_G01589 [chloroplast] + 0.0033811 prot_G01636 [chloroplast] + 0.0170967 prot_G01673 [chloroplast] + 0.0266649 prot_G01698 [chloroplast] + 0.0144323 prot_P56761 [chloroplast] + 0.00342562 prot_P56779 [chloroplast] + 0.00150243 prot_P56781 [chloroplast] + 0.0025454 prot_P56782 [chloroplast] + 0.00239724 prot_P56790 [chloroplast] + 0.00163125 prot_P60129 [chloroplast] + 0.00139477 prot_P61839 [chloroplast] + 0.00161446 prot_P62095 [chloroplast] + 0.00152104 prot_P62100 [chloroplast] + 0.00138054 prot_P62109 [chloroplast] + 0.00172321 prot_P62113 [chloroplast] -> O2, oxygen [chloroplast] + 4 H+, proton [thylakoidLumen] + 2 Plastoquinol-9 [chloroplast]
   Genes: ATTanz_1_CG10300 and ATTanz_1_CG10540 and ATTanz_1_CG11040 and ATTanz_1_CG11250 and ATTanz_1_1G15490 and ATTanz_1_1G42390 and ATTanz_1_1G59910 and ATTanz_1_1G70640 and ATTanz_1_2G14190 and ATTanz_1_2G29960 and ATTanz_1_3G30260 and ATTanz_1_4G28350 and ATTanz_1_5G66040 and AtCg00070 and AtCg00080 and AtCg00220 and AtCg00270 and AtCg00300 and AtCg00550 and AtCg00560 and AtCg00570 and AtCg00580 and AtCg00690 and AtCg00700

4390. photosystem II (PSII_h_EXP_656), EC 1.10.3.9
   2 H2O, water [chloroplast] + 4 H+, proton [chloroplast] + 4 Photon [chloroplast] + 2 Plastoquinone-9 [chloroplast] + 0.00847227 prot_G00024 [chloroplast] + 0.00585607 prot_G00137 [chloroplast] + 0.00852701 prot_G00232 [chloroplast] + 0.0043989 prot_G00284 [chloroplast] + 0.00411388 prot_G00503 [chloroplast] + 0.00354605 prot_G00579 [chloroplast] + 0.00334461 prot_G00816 [chloroplast] + 0.00721216 prot_G01079 [chloroplast] + 0.0106338 prot_G01365 [chloroplast] + 0.0118793 prot_G01589 [chloroplast] + 0.0170967 prot_G01601 [chloroplast] + 0.0033811 prot_G01664 [chloroplast] + 0.0266649 prot_G01698 [chloroplast] + 0.0144323 prot_P56761 [chloroplast] + 0.00342562 prot_P56779 [chloroplast] + 0.00150243 prot_P56781 [chloroplast] + 0.0025454 prot_P56782 [chloroplast] + 0.00239724 prot_P56790 [chloroplast] + 0.00163125 prot_P60129 [chloroplast] + 0.00139477 prot_P61839 [chloroplast] + 0.00161446 prot_P62095 [chloroplast] + 0.00152104 prot_P62100 [chloroplast] + 0.00138054 prot_P62109 [chloroplast] + 0.00172321 prot_P62113 [chloroplast] -> O2, oxygen [chloroplast] + 4 H+, proton [thylakoidLumen] + 2 Plastoquinol-9 [chloroplast]
   Genes: ATTanz_1_CG10300 and ATTanz_1_CG10540 and ATTanz_1_CG11030 and ATTanz_1_CG11260 and ATTanz_1_1G15490 and ATTanz_1_1G42390 and ATTanz_1_1G59910 and ATTanz_1_1G70640 and ATTanz_1_2G14190 and ATTanz_1_2G29960 and ATTanz_1_3G30260 and ATTanz_1_4G28350 and ATTanz_1_5G66040 and AtCg00070 and AtCg00080 and AtCg00220 and AtCg00270 and AtCg00300 and AtCg00550 and AtCg00560 and AtCg00570 and AtCg00580 and AtCg00690 and AtCg00700

4391. photosystem II (PSII_h_EXP_657), EC 1.10.3.9
   2 H2O, water [chloroplast] + 4 H+, proton [chloroplast] + 4 Photon [chloroplast] + 2 Plastoquinone-9 [chloroplast] + 0.00847227 prot_G00024 [chloroplast] + 0.00585607 prot_G00137 [chloroplast] + 0.00852701 prot_G00232 [chloroplast] + 0.0043989 prot_G00284 [chloroplast] + 0.00411388 prot_G00503 [chloroplast] + 0.00354605 prot_G00579 [chloroplast] + 0.00334461 prot_G00816 [chloroplast] + 0.00721216 prot_G01079 [chloroplast] + 0.0106338 prot_G01365 [chloroplast] + 0.0033811 prot_G01568 [chloroplast] + 0.0118793 prot_G01589 [chloroplast] + 0.0266649 prot_G01698 [chloroplast] + 0.0167511 prot_G01767 [chloroplast] + 0.0144323 prot_P56761 [chloroplast] + 0.00342562 prot_P56779 [chloroplast] + 0.00150243 prot_P56781 [chloroplast] + 0.0025454 prot_P56782 [chloroplast] + 0.00239724 prot_P56790 [chloroplast] + 0.00163125 prot_P60129 [chloroplast] + 0.00139477 prot_P61839 [chloroplast] + 0.00161446 prot_P62095 [chloroplast] + 0.00152104 prot_P62100 [chloroplast] + 0.00138054 prot_P62109 [chloroplast] + 0.00172321 prot_P62113 [chloroplast] -> O2, oxygen [chloroplast] + 4 H+, proton [thylakoidLumen] + 2 Plastoquinol-9 [chloroplast]
   Genes: ATTanz_1_CG10300 and ATTanz_1_CG10540 and ATTanz_1_CG10940 and ATTanz_1_CG11350 and ATTanz_1_1G15490 and ATTanz_1_1G42390 and ATTanz_1_1G59910 and ATTanz_1_1G70640 and ATTanz_1_2G14190 and ATTanz_1_2G29960 and ATTanz_1_3G30260 and ATTanz_1_4G28350 and ATTanz_1_5G66040 and AtCg00070 and AtCg00080 and AtCg00220 and AtCg00270 and AtCg00300 and AtCg00550 and AtCg00560 and AtCg00570 and AtCg00580 and AtCg00690 and AtCg00700

4392. photosystem II (PSII_h_EXP_658), EC 1.10.3.9
   2 H2O, water [chloroplast] + 4 H+, proton [chloroplast] + 4 Photon [chloroplast] + 2 Plastoquinone-9 [chloroplast] + 0.00847227 prot_G00024 [chloroplast] + 0.00585607 prot_G00137 [chloroplast] + 0.00852701 prot_G00232 [chloroplast] + 0.0043989 prot_G00284 [chloroplast] + 0.00411388 prot_G00503 [chloroplast] + 0.00354605 prot_G00579 [chloroplast] + 0.00334461 prot_G00816 [chloroplast] + 0.00721216 prot_G01079 [chloroplast] + 0.0106338 prot_G01365 [chloroplast] + 0.0118793 prot_G01589 [chloroplast] + 0.0170967 prot_G01639 [chloroplast] + 0.0266649 prot_G01698 [chloroplast] + 0.0033811 prot_G01765 [chloroplast] + 0.0144323 prot_P56761 [chloroplast] + 0.00342562 prot_P56779 [chloroplast] + 0.00150243 prot_P56781 [chloroplast] + 0.0025454 prot_P56782 [chloroplast] + 0.00239724 prot_P56790 [chloroplast] + 0.00163125 prot_P60129 [chloroplast] + 0.00139477 prot_P61839 [chloroplast] + 0.00161446 prot_P62095 [chloroplast] + 0.00152104 prot_P62100 [chloroplast] + 0.00138054 prot_P62109 [chloroplast] + 0.00172321 prot_P62113 [chloroplast] -> O2, oxygen [chloroplast] + 4 H+, proton [thylakoidLumen] + 2 Plastoquinol-9 [chloroplast]
   Genes: ATTanz_1_CG10300 and ATTanz_1_CG10540 and ATTanz_1_CG10930 and ATTanz_1_CG11360 and ATTanz_1_1G15490 and ATTanz_1_1G42390 and ATTanz_1_1G59910 and ATTanz_1_1G70640 and ATTanz_1_2G14190 and ATTanz_1_2G29960 and ATTanz_1_3G30260 and ATTanz_1_4G28350 and ATTanz_1_5G66040 and AtCg00070 and AtCg00080 and AtCg00220 and AtCg00270 and AtCg00300 and AtCg00550 and AtCg00560 and AtCg00570 and AtCg00580 and AtCg00690 and AtCg00700

4393. photosystem II (PSII_h_EXP_659), EC 1.10.3.9
   2 H2O, water [chloroplast] + 4 H+, proton [chloroplast] + 4 Photon [chloroplast] + 2 Plastoquinone-9 [chloroplast] + 0.00847227 prot_G00024 [chloroplast] + 0.00585607 prot_G00137 [chloroplast] + 0.00852701 prot_G00232 [chloroplast] + 0.0043989 prot_G00284 [chloroplast] + 0.00411388 prot_G00503 [chloroplast] + 0.00354605 prot_G00579 [chloroplast] + 0.00334461 prot_G00816 [chloroplast] + 0.00721216 prot_G01079 [chloroplast] + 0.0106338 prot_G01365 [chloroplast] + 0.0033811 prot_G01664 [chloroplast] + 0.0170967 prot_G01673 [chloroplast] + 0.0118793 prot_G01706 [chloroplast] + 0.014829 prot_G01779 [chloroplast] + 0.0144323 prot_P56761 [chloroplast] + 0.00342562 prot_P56779 [chloroplast] + 0.00150243 prot_P56781 [chloroplast] + 0.0025454 prot_P56782 [chloroplast] + 0.00239724 prot_P56790 [chloroplast] + 0.00163125 prot_P60129 [chloroplast] + 0.00139477 prot_P61839 [chloroplast] + 0.00161446 prot_P62095 [chloroplast] + 0.00152104 prot_P62100 [chloroplast] + 0.00138054 prot_P62109 [chloroplast] + 0.00172321 prot_P62113 [chloroplast] -> O2, oxygen [chloroplast] + 4 H+, proton [thylakoidLumen] + 2 Plastoquinol-9 [chloroplast]
   Genes: ATTanz_1_CG10190 and ATTanz_1_CG10430 and ATTanz_1_CG11250 and ATTanz_1_CG11260 and ATTanz_1_1G15490 and ATTanz_1_1G42390 and ATTanz_1_1G59910 and ATTanz_1_1G70640 and ATTanz_1_2G14190 and ATTanz_1_2G29960 and ATTanz_1_3G30260 and ATTanz_1_4G28350 and ATTanz_1_5G66040 and AtCg00070 and AtCg00080 and AtCg00220 and AtCg00270 and AtCg00300 and AtCg00550 and AtCg00560 and AtCg00570 and AtCg00580 and AtCg00690 and AtCg00700

4394. photosystem II (PSII_h_EXP_66), EC 1.10.3.9
   2 H2O, water [chloroplast] + 4 H+, proton [chloroplast] + 4 Photon [chloroplast] + 2 Plastoquinone-9 [chloroplast] + 0.00847227 prot_G00024 [chloroplast] + 0.00585607 prot_G00137 [chloroplast] + 0.00852701 prot_G00232 [chloroplast] + 0.0043989 prot_G00284 [chloroplast] + 0.00411388 prot_G00503 [chloroplast] + 0.00354605 prot_G00579 [chloroplast] + 0.00334461 prot_G00816 [chloroplast] + 0.00721216 prot_G01079 [chloroplast] + 0.0106338 prot_G01365 [chloroplast] + 0.0170967 prot_G01673 [chloroplast] + 0.0118793 prot_G01761 [chloroplast] + 0.0033811 prot_G01765 [chloroplast] + 0.014829 prot_G01779 [chloroplast] + 0.0144323 prot_P56761 [chloroplast] + 0.00342562 prot_P56779 [chloroplast] + 0.00150243 prot_P56781 [chloroplast] + 0.0025454 prot_P56782 [chloroplast] + 0.00239724 prot_P56790 [chloroplast] + 0.00163125 prot_P60129 [chloroplast] + 0.00139477 prot_P61839 [chloroplast] + 0.00161446 prot_P62095 [chloroplast] + 0.00152104 prot_P62100 [chloroplast] + 0.00138054 prot_P62109 [chloroplast] + 0.00172321 prot_P62113 [chloroplast] -> O2, oxygen [chloroplast] + 4 H+, proton [thylakoidLumen] + 2 Plastoquinol-9 [chloroplast]
   Genes: ATTanz_1_CG10430 and ATTanz_1_CG11250 and ATTanz_1_CG11360 and ATTanz_1_CG12230 and ATTanz_1_1G15490 and ATTanz_1_1G42390 and ATTanz_1_1G59910 and ATTanz_1_1G70640 and ATTanz_1_2G14190 and ATTanz_1_2G29960 and ATTanz_1_3G30260 and ATTanz_1_4G28350 and ATTanz_1_5G66040 and AtCg00070 and AtCg00080 and AtCg00220 and AtCg00270 and AtCg00300 and AtCg00550 and AtCg00560 and AtCg00570 and AtCg00580 and AtCg00690 and AtCg00700

4395. photosystem II (PSII_h_EXP_660), EC 1.10.3.9
   2 H2O, water [chloroplast] + 4 H+, proton [chloroplast] + 4 Photon [chloroplast] + 2 Plastoquinone-9 [chloroplast] + 0.00847227 prot_G00024 [chloroplast] + 0.00585607 prot_G00137 [chloroplast] + 0.00852701 prot_G00232 [chloroplast] + 0.0043989 prot_G00284 [chloroplast] + 0.00411388 prot_G00503 [chloroplast] + 0.00354605 prot_G00579 [chloroplast] + 0.00334461 prot_G00816 [chloroplast] + 0.00721216 prot_G01079 [chloroplast] + 0.0106338 prot_G01365 [chloroplast] + 0.0118793 prot_G01706 [chloroplast] + 0.0033811 prot_G01740 [chloroplast] + 0.0167511 prot_G01767 [chloroplast] + 0.014829 prot_G01779 [chloroplast] + 0.0144323 prot_P56761 [chloroplast] + 0.00342562 prot_P56779 [chloroplast] + 0.00150243 prot_P56781 [chloroplast] + 0.0025454 prot_P56782 [chloroplast] + 0.00239724 prot_P56790 [chloroplast] + 0.00163125 prot_P60129 [chloroplast] + 0.00139477 prot_P61839 [chloroplast] + 0.00161446 prot_P62095 [chloroplast] + 0.00152104 prot_P62100 [chloroplast] + 0.00138054 prot_P62109 [chloroplast] + 0.00172321 prot_P62113 [chloroplast] -> O2, oxygen [chloroplast] + 4 H+, proton [thylakoidLumen] + 2 Plastoquinol-9 [chloroplast]
   Genes: ATTanz_1_CG10190 and ATTanz_1_CG10430 and ATTanz_1_CG11160 and ATTanz_1_CG11350 and ATTanz_1_1G15490 and ATTanz_1_1G42390 and ATTanz_1_1G59910 and ATTanz_1_1G70640 and ATTanz_1_2G14190 and ATTanz_1_2G29960 and ATTanz_1_3G30260 and ATTanz_1_4G28350 and ATTanz_1_5G66040 and AtCg00070 and AtCg00080 and AtCg00220 and AtCg00270 and AtCg00300 and AtCg00550 and AtCg00560 and AtCg00570 and AtCg00580 and AtCg00690 and AtCg00700

4396. photosystem II (PSII_h_EXP_661), EC 1.10.3.9
   2 H2O, water [chloroplast] + 4 H+, proton [chloroplast] + 4 Photon [chloroplast] + 2 Plastoquinone-9 [chloroplast] + 0.00847227 prot_G00024 [chloroplast] + 0.00585607 prot_G00137 [chloroplast] + 0.00852701 prot_G00232 [chloroplast] + 0.0043989 prot_G00284 [chloroplast] + 0.00411388 prot_G00503 [chloroplast] + 0.00354605 prot_G00579 [chloroplast] + 0.00334461 prot_G00816 [chloroplast] + 0.00721216 prot_G01079 [chloroplast] + 0.0106338 prot_G01365 [chloroplast] + 0.0118793 prot_G01706 [chloroplast] + 0.0170967 prot_G01717 [chloroplast] + 0.0033811 prot_G01765 [chloroplast] + 0.014829 prot_G01779 [chloroplast] + 0.0144323 prot_P56761 [chloroplast] + 0.00342562 prot_P56779 [chloroplast] + 0.00150243 prot_P56781 [chloroplast] + 0.0025454 prot_P56782 [chloroplast] + 0.00239724 prot_P56790 [chloroplast] + 0.00163125 prot_P60129 [chloroplast] + 0.00139477 prot_P61839 [chloroplast] + 0.00161446 prot_P62095 [chloroplast] + 0.00152104 prot_P62100 [chloroplast] + 0.00138054 prot_P62109 [chloroplast] + 0.00172321 prot_P62113 [chloroplast] -> O2, oxygen [chloroplast] + 4 H+, proton [thylakoidLumen] + 2 Plastoquinol-9 [chloroplast]
   Genes: ATTanz_1_CG10190 and ATTanz_1_CG10430 and ATTanz_1_CG11150 and ATTanz_1_CG11360 and ATTanz_1_1G15490 and ATTanz_1_1G42390 and ATTanz_1_1G59910 and ATTanz_1_1G70640 and ATTanz_1_2G14190 and ATTanz_1_2G29960 and ATTanz_1_3G30260 and ATTanz_1_4G28350 and ATTanz_1_5G66040 and AtCg00070 and AtCg00080 and AtCg00220 and AtCg00270 and AtCg00300 and AtCg00550 and AtCg00560 and AtCg00570 and AtCg00580 and AtCg00690 and AtCg00700

4397. photosystem II (PSII_h_EXP_662), EC 1.10.3.9
   2 H2O, water [chloroplast] + 4 H+, proton [chloroplast] + 4 Photon [chloroplast] + 2 Plastoquinone-9 [chloroplast] + 0.00847227 prot_G00024 [chloroplast] + 0.00585607 prot_G00137 [chloroplast] + 0.00852701 prot_G00232 [chloroplast] + 0.0043989 prot_G00284 [chloroplast] + 0.00411388 prot_G00503 [chloroplast] + 0.00354605 prot_G00579 [chloroplast] + 0.00334461 prot_G00816 [chloroplast] + 0.00721216 prot_G01079 [chloroplast] + 0.0106338 prot_G01365 [chloroplast] + 0.0170967 prot_G01639 [chloroplast] + 0.0033811 prot_G01684 [chloroplast] + 0.0266649 prot_G01696 [chloroplast] + 0.0118793 prot_G01726 [chloroplast] + 0.0144323 prot_P56761 [chloroplast] + 0.00342562 prot_P56779 [chloroplast] + 0.00150243 prot_P56781 [chloroplast] + 0.0025454 prot_P56782 [chloroplast] + 0.00239724 prot_P56790 [chloroplast] + 0.00163125 prot_P60129 [chloroplast] + 0.00139477 prot_P61839 [chloroplast] + 0.00161446 prot_P62095 [chloroplast] + 0.00152104 prot_P62100 [chloroplast] + 0.00138054 prot_P62109 [chloroplast] + 0.00172321 prot_P62113 [chloroplast] -> O2, oxygen [chloroplast] + 4 H+, proton [thylakoidLumen] + 2 Plastoquinol-9 [chloroplast]
   Genes: ATTanz_1_CG10040 and ATTanz_1_CG10590 and ATTanz_1_CG10930 and ATTanz_1_CG11570 and ATTanz_1_1G15490 and ATTanz_1_1G42390 and ATTanz_1_1G59910 and ATTanz_1_1G70640 and ATTanz_1_2G14190 and ATTanz_1_2G29960 and ATTanz_1_3G30260 and ATTanz_1_4G28350 and ATTanz_1_5G66040 and AtCg00070 and AtCg00080 and AtCg00220 and AtCg00270 and AtCg00300 and AtCg00550 and AtCg00560 and AtCg00570 and AtCg00580 and AtCg00690 and AtCg00700

4398. photosystem II (PSII_h_EXP_663), EC 1.10.3.9
   2 H2O, water [chloroplast] + 4 H+, proton [chloroplast] + 4 Photon [chloroplast] + 2 Plastoquinone-9 [chloroplast] + 0.00847227 prot_G00024 [chloroplast] + 0.00585607 prot_G00137 [chloroplast] + 0.00852701 prot_G00232 [chloroplast] + 0.0043989 prot_G00284 [chloroplast] + 0.00411388 prot_G00503 [chloroplast] + 0.00354605 prot_G00579 [chloroplast] + 0.00334461 prot_G00816 [chloroplast] + 0.00721216 prot_G01079 [chloroplast] + 0.0106338 prot_G01365 [chloroplast] + 0.0118793 prot_G01589 [chloroplast] + 0.0033811 prot_G01636 [chloroplast] + 0.0167511 prot_G01767 [chloroplast] + 0.014829 prot_G01779 [chloroplast] + 0.0144323 prot_P56761 [chloroplast] + 0.00342562 prot_P56779 [chloroplast] + 0.00150243 prot_P56781 [chloroplast] + 0.0025454 prot_P56782 [chloroplast] + 0.00239724 prot_P56790 [chloroplast] + 0.00163125 prot_P60129 [chloroplast] + 0.00139477 prot_P61839 [chloroplast] + 0.00161446 prot_P62095 [chloroplast] + 0.00152104 prot_P62100 [chloroplast] + 0.00138054 prot_P62109 [chloroplast] + 0.00172321 prot_P62113 [chloroplast] -> O2, oxygen [chloroplast] + 4 H+, proton [thylakoidLumen] + 2 Plastoquinol-9 [chloroplast]
   Genes: ATTanz_1_CG10300 and ATTanz_1_CG10430 and ATTanz_1_CG11040 and ATTanz_1_CG11350 and ATTanz_1_1G15490 and ATTanz_1_1G42390 and ATTanz_1_1G59910 and ATTanz_1_1G70640 and ATTanz_1_2G14190 and ATTanz_1_2G29960 and ATTanz_1_3G30260 and ATTanz_1_4G28350 and ATTanz_1_5G66040 and AtCg00070 and AtCg00080 and AtCg00220 and AtCg00270 and AtCg00300 and AtCg00550 and AtCg00560 and AtCg00570 and AtCg00580 and AtCg00690 and AtCg00700

4399. photosystem II (PSII_h_EXP_664), EC 1.10.3.9
   2 H2O, water [chloroplast] + 4 H+, proton [chloroplast] + 4 Photon [chloroplast] + 2 Plastoquinone-9 [chloroplast] + 0.00847227 prot_G00024 [chloroplast] + 0.00585607 prot_G00137 [chloroplast] + 0.00852701 prot_G00232 [chloroplast] + 0.0043989 prot_G00284 [chloroplast] + 0.00411388 prot_G00503 [chloroplast] + 0.00354605 prot_G00579 [chloroplast] + 0.00334461 prot_G00816 [chloroplast] + 0.00721216 prot_G01079 [chloroplast] + 0.0106338 prot_G01365 [chloroplast] + 0.0118793 prot_G01589 [chloroplast] + 0.0170967 prot_G01601 [chloroplast] + 0.0033811 prot_G01765 [chloroplast] + 0.014829 prot_G01779 [chloroplast] + 0.0144323 prot_P56761 [chloroplast] + 0.00342562 prot_P56779 [chloroplast] + 0.00150243 prot_P56781 [chloroplast] + 0.0025454 prot_P56782 [chloroplast] + 0.00239724 prot_P56790 [chloroplast] + 0.00163125 prot_P60129 [chloroplast] + 0.00139477 prot_P61839 [chloroplast] + 0.00161446 prot_P62095 [chloroplast] + 0.00152104 prot_P62100 [chloroplast] + 0.00138054 prot_P62109 [chloroplast] + 0.00172321 prot_P62113 [chloroplast] -> O2, oxygen [chloroplast] + 4 H+, proton [thylakoidLumen] + 2 Plastoquinol-9 [chloroplast]
   Genes: ATTanz_1_CG10300 and ATTanz_1_CG10430 and ATTanz_1_CG11030 and ATTanz_1_CG11360 and ATTanz_1_1G15490 and ATTanz_1_1G42390 and ATTanz_1_1G59910 and ATTanz_1_1G70640 and ATTanz_1_2G14190 and ATTanz_1_2G29960 and ATTanz_1_3G30260 and ATTanz_1_4G28350 and ATTanz_1_5G66040 and AtCg00070 and AtCg00080 and AtCg00220 and AtCg00270 and AtCg00300 and AtCg00550 and AtCg00560 and AtCg00570 and AtCg00580 and AtCg00690 and AtCg00700

4400. photosystem II (PSII_h_EXP_665), EC 1.10.3.9
   2 H2O, water [chloroplast] + 4 H+, proton [chloroplast] + 4 Photon [chloroplast] + 2 Plastoquinone-9 [chloroplast] + 0.00847227 prot_G00024 [chloroplast] + 0.00585607 prot_G00137 [chloroplast] + 0.00852701 prot_G00232 [chloroplast] + 0.0043989 prot_G00284 [chloroplast] + 0.00411388 prot_G00503 [chloroplast] + 0.00354605 prot_G00579 [chloroplast] + 0.00334461 prot_G00816 [chloroplast] + 0.00721216 prot_G01079 [chloroplast] + 0.0106338 prot_G01365 [chloroplast] + 0.0033811 prot_G01568 [chloroplast] + 0.0118793 prot_G01589 [chloroplast] + 0.0170967 prot_G01731 [chloroplast] + 0.014829 prot_G01779 [chloroplast] + 0.0144323 prot_P56761 [chloroplast] + 0.00342562 prot_P56779 [chloroplast] + 0.00150243 prot_P56781 [chloroplast] + 0.0025454 prot_P56782 [chloroplast] + 0.00239724 prot_P56790 [chloroplast] + 0.00163125 prot_P60129 [chloroplast] + 0.00139477 prot_P61839 [chloroplast] + 0.00161446 prot_P62095 [chloroplast] + 0.00152104 prot_P62100 [chloroplast] + 0.00138054 prot_P62109 [chloroplast] + 0.00172321 prot_P62113 [chloroplast] -> O2, oxygen [chloroplast] + 4 H+, proton [thylakoidLumen] + 2 Plastoquinol-9 [chloroplast]
   Genes: ATTanz_1_CG10300 and ATTanz_1_CG10430 and ATTanz_1_CG10940 and ATTanz_1_CG11450 and ATTanz_1_1G15490 and ATTanz_1_1G42390 and ATTanz_1_1G59910 and ATTanz_1_1G70640 and ATTanz_1_2G14190 and ATTanz_1_2G29960 and ATTanz_1_3G30260 and ATTanz_1_4G28350 and ATTanz_1_5G66040 and AtCg00070 and AtCg00080 and AtCg00220 and AtCg00270 and AtCg00300 and AtCg00550 and AtCg00560 and AtCg00570 and AtCg00580 and AtCg00690 and AtCg00700

4401. photosystem II (PSII_h_EXP_666), EC 1.10.3.9
   2 H2O, water [chloroplast] + 4 H+, proton [chloroplast] + 4 Photon [chloroplast] + 2 Plastoquinone-9 [chloroplast] + 0.00847227 prot_G00024 [chloroplast] + 0.00585607 prot_G00137 [chloroplast] + 0.00852701 prot_G00232 [chloroplast] + 0.0043989 prot_G00284 [chloroplast] + 0.00411388 prot_G00503 [chloroplast] + 0.00354605 prot_G00579 [chloroplast] + 0.00334461 prot_G00816 [chloroplast] + 0.00721216 prot_G01079 [chloroplast] + 0.0106338 prot_G01365 [chloroplast] + 0.0118793 prot_G01589 [chloroplast] + 0.0170967 prot_G01639 [chloroplast] + 0.0033811 prot_G01722 [chloroplast] + 0.014829 prot_G01779 [chloroplast] + 0.0144323 prot_P56761 [chloroplast] + 0.00342562 prot_P56779 [chloroplast] + 0.00150243 prot_P56781 [chloroplast] + 0.0025454 prot_P56782 [chloroplast] + 0.00239724 prot_P56790 [chloroplast] + 0.00163125 prot_P60129 [chloroplast] + 0.00139477 prot_P61839 [chloroplast] + 0.00161446 prot_P62095 [chloroplast] + 0.00152104 prot_P62100 [chloroplast] + 0.00138054 prot_P62109 [chloroplast] + 0.00172321 prot_P62113 [chloroplast] -> O2, oxygen [chloroplast] + 4 H+, proton [thylakoidLumen] + 2 Plastoquinol-9 [chloroplast]
   Genes: ATTanz_1_CG10300 and ATTanz_1_CG10430 and ATTanz_1_CG10930 and ATTanz_1_CG11460 and ATTanz_1_1G15490 and ATTanz_1_1G42390 and ATTanz_1_1G59910 and ATTanz_1_1G70640 and ATTanz_1_2G14190 and ATTanz_1_2G29960 and ATTanz_1_3G30260 and ATTanz_1_4G28350 and ATTanz_1_5G66040 and AtCg00070 and AtCg00080 and AtCg00220 and AtCg00270 and AtCg00300 and AtCg00550 and AtCg00560 and AtCg00570 and AtCg00580 and AtCg00690 and AtCg00700

4402. photosystem II (PSII_h_EXP_667), EC 1.10.3.9
   2 H2O, water [chloroplast] + 4 H+, proton [chloroplast] + 4 Photon [chloroplast] + 2 Plastoquinone-9 [chloroplast] + 0.00847227 prot_G00024 [chloroplast] + 0.00585607 prot_G00137 [chloroplast] + 0.00852701 prot_G00232 [chloroplast] + 0.0043989 prot_G00284 [chloroplast] + 0.00411388 prot_G00503 [chloroplast] + 0.00354605 prot_G00579 [chloroplast] + 0.00334461 prot_G00816 [chloroplast] + 0.00721216 prot_G01079 [chloroplast] + 0.0106338 prot_G01365 [chloroplast] + 0.0033811 prot_G01636 [chloroplast] + 0.0266649 prot_G01698 [chloroplast] + 0.0118793 prot_G01706 [chloroplast] + 0.0167511 prot_G01767 [chloroplast] + 0.0144323 prot_P56761 [chloroplast] + 0.00342562 prot_P56779 [chloroplast] + 0.00150243 prot_P56781 [chloroplast] + 0.0025454 prot_P56782 [chloroplast] + 0.00239724 prot_P56790 [chloroplast] + 0.00163125 prot_P60129 [chloroplast] + 0.00139477 prot_P61839 [chloroplast] + 0.00161446 prot_P62095 [chloroplast] + 0.00152104 prot_P62100 [chloroplast] + 0.00138054 prot_P62109 [chloroplast] + 0.00172321 prot_P62113 [chloroplast] -> O2, oxygen [chloroplast] + 4 H+, proton [thylakoidLumen] + 2 Plastoquinol-9 [chloroplast]
   Genes: ATTanz_1_CG10190 and ATTanz_1_CG10540 and ATTanz_1_CG11040 and ATTanz_1_CG11350 and ATTanz_1_1G15490 and ATTanz_1_1G42390 and ATTanz_1_1G59910 and ATTanz_1_1G70640 and ATTanz_1_2G14190 and ATTanz_1_2G29960 and ATTanz_1_3G30260 and ATTanz_1_4G28350 and ATTanz_1_5G66040 and AtCg00070 and AtCg00080 and AtCg00220 and AtCg00270 and AtCg00300 and AtCg00550 and AtCg00560 and AtCg00570 and AtCg00580 and AtCg00690 and AtCg00700

4403. photosystem II (PSII_h_EXP_668), EC 1.10.3.9
   2 H2O, water [chloroplast] + 4 H+, proton [chloroplast] + 4 Photon [chloroplast] + 2 Plastoquinone-9 [chloroplast] + 0.00847227 prot_G00024 [chloroplast] + 0.00585607 prot_G00137 [chloroplast] + 0.00852701 prot_G00232 [chloroplast] + 0.0043989 prot_G00284 [chloroplast] + 0.00411388 prot_G00503 [chloroplast] + 0.00354605 prot_G00579 [chloroplast] + 0.00334461 prot_G00816 [chloroplast] + 0.00721216 prot_G01079 [chloroplast] + 0.0106338 prot_G01365 [chloroplast] + 0.0170967 prot_G01601 [chloroplast] + 0.0266649 prot_G01698 [chloroplast] + 0.0118793 prot_G01706 [chloroplast] + 0.0033811 prot_G01765 [chloroplast] + 0.0144323 prot_P56761 [chloroplast] + 0.00342562 prot_P56779 [chloroplast] + 0.00150243 prot_P56781 [chloroplast] + 0.0025454 prot_P56782 [chloroplast] + 0.00239724 prot_P56790 [chloroplast] + 0.00163125 prot_P60129 [chloroplast] + 0.00139477 prot_P61839 [chloroplast] + 0.00161446 prot_P62095 [chloroplast] + 0.00152104 prot_P62100 [chloroplast] + 0.00138054 prot_P62109 [chloroplast] + 0.00172321 prot_P62113 [chloroplast] -> O2, oxygen [chloroplast] + 4 H+, proton [thylakoidLumen] + 2 Plastoquinol-9 [chloroplast]
   Genes: ATTanz_1_CG10190 and ATTanz_1_CG10540 and ATTanz_1_CG11030 and ATTanz_1_CG11360 and ATTanz_1_1G15490 and ATTanz_1_1G42390 and ATTanz_1_1G59910 and ATTanz_1_1G70640 and ATTanz_1_2G14190 and ATTanz_1_2G29960 and ATTanz_1_3G30260 and ATTanz_1_4G28350 and ATTanz_1_5G66040 and AtCg00070 and AtCg00080 and AtCg00220 and AtCg00270 and AtCg00300 and AtCg00550 and AtCg00560 and AtCg00570 and AtCg00580 and AtCg00690 and AtCg00700